# Quorum sensing - Methylobacterium sp. CLZ
KEGG pathway mecl02024
Organism: Methylobacterium sp. CLZ (Prokaryotes > Bacteria > Alphaproteobacteria > Methylobacterium)
The steps and any description are KEGG's general ones. This genome's genes are matched to them by orthology.
Only part of this genome's gene assignments is listed here.
Class: Cellular Processes > Cellular community - prokaryotes

Quorum sensing (QS) is a regulatory system that allows bacteria to share information about cell density and adjust gene expression accordingly. All QS bacteria produce and release chemical signal molecules called autoinducers (AIs) that increase in concentration as a function of cell density. The most commonly studied AIs belong to one of the following three categories: acylated homoserine lactones, also referred to as AI-1, used by Gram-negative bacteria; peptide signals, used by Gram-positive bacteria; and AI-2, used by both Gram-negative and Gram-positive bacteria. QS can be divided into at least 4 steps: production of AIs by the bacterial cell; release of AIs, either actively or passively, into the surrounding environment; recognition of AIs by specific receptors; and leading to changes in gene regulation once they exceed a threshold concentration. The processes controlled by QS include virulence, competence, conjugation, antibiotic production, motility, sporulation, and biofilm formation.

## Interactions and regulation (reference wiring, genes placed by orthology)
- CLZ_22610 [bjaI] is linked to CLZ_22615 [bjaR1] via N-(4-Coumaroyl)-L-homoserine lactone.
- CLZ_22615 [bjaR1] induces expression of CLZ_22610 [bjaI].

## Genes
- CLZ_08870: 3-deoxy-7-phosphoheptulonate synthase [K01626; EC 2.5.1.54]
- trpE (CLZ_23435): anthranilate synthase component I [K01657; EC 4.1.3.27]
- CLZ_23440: anthranilate synthase component II [K01658; EC 4.1.3.27]
- CLZ_17470: long-chain-fatty-acid---CoA ligase [K01897; EC 6.2.1.3]
- CLZ_21525: branched-chain amino acid transport system ATP-binding protein [K01995, K01996]
- CLZ_21520: branched-chain amino acid transport system permease protein [K01997]
- CLZ_18015: peptide/nickel transport system ATP-binding protein [K02031]
- secA (CLZ_06750): preprotein translocase subunit SecA [K03070; EC 7.4.2.8]
- secB (CLZ_07825): preprotein translocase subunit SecB [K03071]
- secE (CLZ_19725): preprotein translocase subunit SecE [K03073]
- secG (CLZ_23405): preprotein translocase subunit SecG [K03075]
- secY (CLZ_09795): preprotein translocase subunit SecY [K03076]
- CLZ_02790: signal recognition particle subunit SRP54 [K03106; EC 3.6.5.4]
- ftsY (CLZ_12410): fused signal recognition particle receptor [K03110]
- yajC (CLZ_20910): preprotein translocase subunit YajC [K03210]
- yidC (CLZ_10670): YidC/Oxa1 family membrane protein insertase [K03217]
- hfq (CLZ_12890): host factor-I protein [K03666]
- CLZ_12135: trans-2,3-dihydro-3-hydroxyanthranilate isomerase [K06998; EC 5.3.3.17]
- CLZ_18650: response regulator [K07666]
- CLZ_24550: response regulator [K07666]
- CLZ_00960: two-component system, OmpR family, KDP operon response regulator KdpE [K07667]
- CLZ_04610: Fur family transcriptional regulator, zinc uptake regulator [K09823]
- ribD (CLZ_14615): diaminohydroxyphosphoribosylaminopyrimidine deaminase / 5-amino-6-(5-phosphoribosylamino)uracil reductase [K11752; EC 3.5.4.26, 1.1.1.193]
- secD (CLZ_20905): SecD/SecF fusion protein [K12257]
- CLZ_21120: oligopeptide transport system substrate-binding protein [K15580]
- CLZ_21125: oligopeptide transport system permease protein [K15581]
- CLZ_21130: oligopeptide transport system permease protein [K15582]
- CLZ_22610: acyl-homoserine lactone synthase [K18096; EC 2.3.1.228, 2.3.1.229, 2.3.1.-]
- CLZ_22615: LuxR family transcriptional regulator, quorum-sensing system regulator BjaR1 [K18098]
- CLZ_11365: outer membrane protein, multidrug efflux system [K18139]
